Desulfitobacterium_0 (cgj-tang/MAMBO_MCMC_run): Pyruvate metabolism
Organism: an organism or community that the file does not name
6 reactions and 14 genes.
The model file names no subsystems; reactions are grouped by the subsystem or pathway that their identifiers have in BiGG, VMH, KEGG or MetaCyc, so a group may be only a fragment of its pathway.

reaction | equation | compartment | EC | gene rule | PMID
(S)-Malate:NADP+ oxidoreductase(oxaloacetate-decarboxylating) | NADP + L-Malate → NADPH + CO2 + Pyruvate | cytosol_0 | 1.1.1.40 | fig|138119__SBML_DOT)SBML_DOT__peg.2147 | -
ATP:pyruvate,water phosphotransferase | H2O + ATP + Pyruvate → Phosphate + AMP + Phosphoenolpyruvate + 3 H+ | cytosol_0 | 2.7.9.2 | (fig|138119__SBML_DOT)SBML_DOT__peg.3441) or (fig|138119__SBML_DOT)SBML_DOT__peg.3440) or (fig|138119__SBML_DOT)SBML_DOT__peg.4774) | -
ATP pyruvate phosphate phosphotransferase | ATP + Phosphate + Pyruvate ⇌ PPi + AMP + Phosphoenolpyruvate + 2 H+ | cytosol_0 | 2.7.9.1 | fig|138119__SBML_DOT)SBML_DOT__peg.3451 | -
Acetyl-CoA:formate C-acetyltransferase | Acetyl-CoA + Formate ⇌ CoA + Pyruvate | cytosol_0 | 2.3.1.54 | ((fig|138119__SBML_DOT)SBML_DOT__peg.5584) or (fig|138119__SBML_DOT)SBML_DOT__peg.470) or (fig|138119__SBML_DOT)SBML_DOT__peg.3381)) or ((fig|138119__SBML_DOT)SBML_DOT__peg.3373) or (fig|138119__SBML_DOT)SBML_DOT__peg.5583) or (fig|138119__SBML_DOT)SBML_DOT__peg.471)) | -
S lactate acetaldehyde lyase formate forming | L-Lactate ⇌ Formate + Acetaldehyde | cytosol_0 | 4.1.2.36 | fig|138119__SBML_DOT)SBML_DOT__peg.3476 | -
S Lactoylglutathione methylglyoxal lyase isomerizing | (R)-S-Lactoylglutathione ⇌ GSH + 2-Oxopropanal | cytosol_0 | 4.4.1.5 | fig|138119__SBML_DOT)SBML_DOT__peg.5563 | -

Genes: fig|138119__SBML_DOT, SBML_DOT__peg.3441, SBML_DOT__peg.3440, SBML_DOT__peg.4774, SBML_DOT__peg.3451, SBML_DOT__peg.2147, SBML_DOT__peg.3476, SBML_DOT__peg.5584, SBML_DOT__peg.470, SBML_DOT__peg.3381, SBML_DOT__peg.3373, SBML_DOT__peg.5583, SBML_DOT__peg.471, SBML_DOT__peg.5563